One subsystem of m9-EX_glc_e:3.72-EX_glcn_e:3.72Context_Model (extrevaro/e-merlin), a genome-scale metabolic model of Pseudomonas putida KT2440: 19 reactions and 66 genes.
The model file names no subsystems; reactions are grouped by the subsystem or pathway that their identifiers have in BiGG, VMH, KEGG or MetaCyc, so a group may be only a fragment of its pathway.

reaction | equation | compartment | EC | gene rule | PMID
Cytochrome oxidase bd (ubiquinol-8: 2 protons) (periplasm) | 2 H+ [cytosol] + 0.5 O2 [cytosol] + Ubiquinol-8 [cytosol] → 2 H+ [periplasm] + H2O [cytosol] + Ubiquinone-8 [cytosol] | several | - | PP_4650 and PP_4651 | -
Cytochrome oxidase bo3 (ubiquinol-8: 4 protons) (periplasm) | 4 H+ [cytosol] + 0.5 O2 [cytosol] + Ubiquinol-8 [cytosol] → 4 H+ [periplasm] + H2O [cytosol] + Ubiquinone-8 [cytosol] | several | - | PP_0812 and PP_0813 and PP_0814 and PP_0815 | -
Glycerol-3-phosphate dehydrogenase (ubiquinone-8) | Glycerol 3-phosphate + Ubiquinone-8 → Dihydroxyacetone phosphate + Ubiquinol-8 | cytosol | - | PP_1073 | -
Glucose dehydrogenase (ubiquinone-8 as acceptor) (periplasm) | D-Glucose [periplasm] + H2O [periplasm] + Ubiquinone-8 [cytosol] → D-Gluconate [periplasm] + H+ [periplasm] + Ubiquinol-8 [cytosol] | several | - | PP_1444 | -
D-lactate dehydrogenase | D-Lactate + Ubiquinone-8 → Pyruvate + Ubiquinol-8 | cytosol | - | PP_4737 or (PP_3745 and PP_3746 and PP_3747) | -
L-Lactate dehydrogenase (ubiquinone) | L-Lactate + Ubiquinone-8 → Pyruvate + Ubiquinol-8 | cytosol | 1.1.2.3 | PP_4736 | -
NADH dehydrogenase (ubiquinone-8 & 3 protons) (periplasm) | 4 H+ [cytosol] + NADH [cytosol] + Ubiquinone-8 [cytosol] → 3 H+ [periplasm] + NAD+ [cytosol] + Ubiquinol-8 [cytosol] | several | 1.6.5.3 | PP_4119 and PP_4120 and PP_4121 and PP_4122 and PP_4123 and PP_4124 and PP_4125 and PP_4126 and PP_4127 and PP_4128 and PP_4129 and PP_4130 and PP_4131 | -
NADH dehydrogenase (ubiquinone-8 ) | H+ + NADH + Ubiquinone-8 → NAD+ + Ubiquinol-8 | cytosol | - | PP_0626 or PP_3720 | -
NADPH Quinone Reductase (Ubiquinone-8) | H+ + NADPH + Ubiquinone-8 → NADP+ + Ubiquinol-8 | cytosol | - | PP_0072 or PP_3606 or PP_3720 | -
NAD transhydrogenase | NAD+ + NADPH → NADH + NADP+ | cytosol | 1.6.1.1, 1.6.1.2, 1.6.1.3 | PP_2151 or (PP_0155 and PP_0156) | -
Polyphosphate kinase | ATP C10H12N5O13P3 + Diphosphate ⇌ ADP C10H12N5O10P2 + Inorganic triphosphate | cytosol | - | PP_5217 | -
Polyphosphate kinase | ATP C10H12N5O13P3 + Phosphate ⇌ ADP C10H12N5O10P2 + Diphosphate | cytosol | - | PP_5217 | -
Succinate dehydrogenase (irreversible) | Succinate + Ubiquinone-8 → Fumarate + Ubiquinol-8 | cytosol | - | PP_4190 and PP_4191 and PP_4192 and PP_4193 | -
NAD(P) transhydrogenase (periplasm) | 2 H+ [periplasm] + NADH [cytosol] + NADP+ [cytosol] → 2 H+ [cytosol] + NAD+ [cytosol] + NADPH [cytosol] | several | 1.6.1.1 | PP_2151 or (PP_0155 and PP_0156) | -
Thioredoxin reductase (NADPH) | H+ + NADPH + Oxidized thioredoxin → NADP+ + Reduced thioredoxin | cytosol | 1.6.4.5, 1.8.1.9 | PP_0510 or (PP_0786 and PP_5069) or (PP_0786 and PP_5215) | -
ATP synthase (four protons for one ATP) (periplasm) | ADP C10H12N5O10P2 [cytosol] + 4 H+ [periplasm] + Phosphate [cytosol] ⇌ ATP C10H12N5O13P3 [cytosol] + 3 H+ [cytosol] + H2O [cytosol] | several | 3.6.3.14 | PP_5412 and PP_5413 and PP_5414 and PP_5415 and PP_5416 and PP_5417 and PP_5418 and PP_5419 and PP_5420 | -
Ubiquinol   cytochrome c reductase | 2 Ferricytochrome c C42H52FeN8O6S2 [cytosol] + 2 H+ [cytosol] + Ubiquinol-8 [cytosol] → 2 Ferrocytochrome c C42H53FeN8O6S2 [cytosol] + 2 H+ [periplasm] + Ubiquinone-8 [cytosol] | several | - | PP_1317 and PP_1318 and PP_1319 | -
Cytochrome c oxidase aa3  2 protons1 electron    periplasm | 2 Ferrocytochrome c C42H53FeN8O6S2 [cytosol] + 2 H+ [cytosol] + 0.5 O2 [cytosol] → 2 Ferricytochrome c C42H52FeN8O6S2 [cytosol] + 2 H+ [periplasm] + H2O [cytosol] | several | - | PP_0103 and PP_0104 and PP_0105 and PP_0106 | -
Cytochrome c oxidase bb3  05 protons1 electron    periplasm | 2 Ferrocytochrome c C42H53FeN8O6S2 [cytosol] + H+ [cytosol] + 0.5 O2 [cytosol] → 2 Ferricytochrome c C42H52FeN8O6S2 [cytosol] + H+ [periplasm] + H2O [cytosol] | several | - | (PP_4250 and PP_4251 and PP_4252 and PP_4253) or (PP_4255 and PP_4256 and PP_4257 and PP_4258) | -

Subsystem: Oxidative Phosphorylation